One subsystem of iKS1317_legacy (sulheim/iKS1317), a genome-scale metabolic model of Streptomyces coelicolor A3(2): 10 reactions and 64 genes.
The model file names no subsystems; reactions are grouped by the subsystem or pathway that their identifiers have in BiGG, VMH, KEGG or MetaCyc, so a group may be only a fragment of its pathway.

- Phosphate [cytoplasm] + 4 H+ [extracellular] + ADP [cytoplasm] <=> 3 H+ [cytoplasm] + ATP [cytoplasm] + H2O [cytoplasm]. ATP synthase (four protons for one ATP) (EC 3.6.3.14), encoded by SCO5369 and SCO5368 and SCO5367 and SCO5374 and SCO5373 and SCO5372 and SCO5371 and SCO5370 and SCO5366.
- NAD+ + NADPH => NADP+ + NADH in the cytoplasm. NAD transhydrogenase (EC 1.6.1.1, 1.6.1.2, 1.6.1.3), encoded by SCO7622 and SCO7623.
- NADP+ [cytoplasm] + 2 H+ [extracellular] + NADH [cytoplasm] => NAD+ [cytoplasm] + 2 H+ [cytoplasm] + NADPH [cytoplasm]. NAD(P) transhydrogenase (EC 1.6.1.1), encoded by SCO7622 and SCO7623.
- H+ + Oxidized thioredoxin + NADPH => Reduced thioredoxin + NADP+ in the cytoplasm. thioredoxin reductase (NADPH) (EC 1.6.4.5, 1.8.1.9), encoded by (SCO3890 or SCO6834 or SCO7298) and (SCO0885 or SCO3889 or SCO5419 or SCO5438).
- H+ + Ubiquinone + NADH => NAD+ + ubiquinol-8 in the cytoplasm. NADH dehydrogenase (ubiquinone), encoded by SCO4562 and SCO4599 and SCO4563 and SCO4564 and SCO3392 and SCO4565 and SCO4566 and SCO4600 and SCO4567 and SCO6560 and SCO4568 and SCO4569 and SCO4602 and SCO4570 and SCO4603 and SCO4571 and SCO4604 and SCO4572 and SCO4605 and SCO4573 and SCO4606 and SCO6954 and SCO4574 and SCO4607 and SCO4575 and SCO4608.
- Glycerol 3-phosphate + Ubiquinone => ubiquinol-8 + Dihydroxyacetone phosphate in the cytoplasm. Glycerol-3-phosphate dehydrogenase, encoded by SCO0670 or SCO1661 or SCO4774 or (SCO7005 and SCO7006).
- 2 H+ [cytoplasm] + Nitrate [cytoplasm] + Menaquinol 9 [cytoplasm] => Nitrite [cytoplasm] + H2O [cytoplasm] + Menaquinone 9 [cytoplasm] + 2 H+ [extracellular]. Nitrate reductase (menaquinol-9), encoded by (SCO0216 and SCO0217 and SCO0218 and SCO0219) or (SCO4947 and SCO4948 and SCO4949 and SCO4950) or (SCO6532 and SCO6533 and SCO6534 and SCO6535) or SCO2473.
- Menaquinone 9 + Glycerol 3-phosphate => Dihydroxyacetone phosphate + Menaquinol 9 in the cytoplasm. glycerol-3-phosphate dehydrogenase (menaquinone-9), encoded by SCO0670 or SCO1661 or SCO4774 or (SCO7005 and SCO7006).
- 2 O2 + Menaquinol 9 => Menaquinone 9 + 2 H+ + 2 Superoxide anion in the cytoplasm. quinol monooxygenase (menaquinol 9), spontaneous (no gene).
- Nitrite + 5 H+ + 3 NADH => 3 NAD+ + Ammonium + 2 H2O in the cytoplasm. nitrite Reductase (NADH) (EC 1.7.1.15, 1.7.1.4), encoded by SCO2487 and SCO2488.

Subsystem: Oxidative Phosphorylation